One subsystem of KBase model GCF_000184685.1, a genome-scale metabolic model of Intrasporangium calvum DSM 43043: 12 reactions and 15 genes.
The model file names no subsystems; reactions are grouped by the subsystem or pathway that their identifiers have in BiGG, VMH, KEGG or MetaCyc, so a group may be only a fragment of its pathway.

1. ATP:D-ribose 5-phosphotransferase, EC 2.7.1.15
   ATP + D-Ribose <-> ADP + H+ + ribose-5-phosphate  (cytosol)
   Genes: INTCA_RS05110

2. D-ribose-5-phosphate aldose-ketose-isomerase, EC 5.3.1.6
   ribose-5-phosphate <-> D-Ribulose5-phosphate  (cytosol)
   Genes: INTCA_RS06890

3. D-Ribulose-5-phosphate 3-epimerase, EC 5.1.3.1
   D-Ribulose5-phosphate <-> D-Xylulose5-phosphate  (cytosol)
   Genes: INTCA_RS08210

4. Sedoheptulose-7-phosphate:D-glyceraldehyde-3-phosphate glycolaldehyde transferase, EC 2.2.1.1
   Glyceraldehyde3-phosphate + Sedoheptulose7-phosphate <-> ribose-5-phosphate + D-Xylulose5-phosphate  (cytosol)
   Genes: INTCA_RS08580

5. ATP:D-ribose-5-phosphate diphosphotransferase, EC 2.7.6.1
   ATP + ribose-5-phosphate <-> AMP + H+ + PRPP  (cytosol)
   Genes: INTCA_RS04645 and INTCA_RS08950

6. 2-deoxy-D-ribose-5-phosphate acetaldehyde-lyase (D-glyceraldehyde-3-phosphate-forming), EC 4.1.2.4
   deoxyribose-5-phosphate <-> Acetaldehyde + Glyceraldehyde3-phosphate  (cytosol)
   Genes: INTCA_RS06145

7. sedoheptulose-7-phosphate:D-glyceraldehyde-3-phosphate glyceronetransferase, EC 2.2.1.2
   Glyceraldehyde3-phosphate + Sedoheptulose7-phosphate <-> D-fructose-6-phosphate + D-Erythrose4-phosphate  (cytosol)
   Genes: INTCA_RS08575

8. Deoxyribokinase, EC 2.7.1.15
   ADP + H+ + deoxyribose-5-phosphate <-> ATP + Thyminose  (cytosol)
   Genes: INTCA_RS05110

9. ATP:D-Gluconate 6-phosphotransferase, EC 2.7.1.12
   ATP + GLCN <-> ADP + H+ + 6-Phospho-D-gluconate  (cytosol)
   Genes: INTCA_RS12490 and INTCA_RS07775

10. 6-Phospho-D-gluconate:NADP+ 2-oxidoreductase (decarboxylating), EC 1.1.1.351, 1.1.1.44
   NADP + 6-Phospho-D-gluconate -> NADPH + CO2 + D-Ribulose5-phosphate  (cytosol)
   Genes: INTCA_RS00015 and INTCA_RS12525

11. beta-D-Glucose-6-phosphate:NADP+ 1-oxoreductase, EC 1.1.1.49
   NADP + beta-D-Glucose 6-phosphate <-> NADPH + H+ + 6-phospho-D-glucono-1-5-lactone  (cytosol)
   Genes: INTCA_RS00915 and INTCA_RS08565

12. 6-Phospho-D-glucono-1,5-lactone lactonohydrolase, EC 3.1.1.31
   H2O + 6-phospho-D-glucono-1-5-lactone -> H+ + 6-Phospho-D-gluconate  (cytosol)
   Genes: INTCA_RS08555

Subsystem: Pentose phosphate pathway